Organism: Homo sapiens
Category: Metabolite Pathway / Metabolic

## Summary
A triglyceride (TG, triacylglycerol, TAG, or triacylglyceride) is an ester derived from glycerol and three fatty acids. Triglycerides are the main constituents of body fat in humans and other animals, as well as vegetable fat. They are also present in the blood to enable the bidirectional transference of adipose fat and blood glucose from the liver, and are a major component of human skin oils. (Wikipedia) De novo biosynthesis of triglycerides is also known as the phosphatidic acid pathway, and it is mainly associated with the liver and adipose tissue. All membrane-localized enzymes are coloured dark green in the image. First, dihydroxyacetone phosphate (or glycerone phosphate) from glycolysis is used by the cytosolic enzyme glycerol-3-phosphate dehydrogenase [NAD(+)] to synthesize sn-glycerol 3-phosphate. Second, the mitochondrial outer membrane enzyme glycerol-3-phosphate acyltransferase esterifies an acyl-group to the sn-1 position of sn-glycerol 3-phosphate to form 1-acyl-sn-glycerol 3-phosphate (lysophosphatidic acid or LPA). The next three steps are localized to the endoplasmic reticulum membrane. The enzyme 1-acyl-sn-glycerol-3-phosphate acyltransferase converts LPA into phosphatidic acid (1,2-diacyl-sn-glycerol 3-phosphate) by esterifying an acyl-group to the sn-2 position of the glycerol backbone. Next, magnesium-dependent phosphatidate phosphatase catalyzes the conversion of phosphatidic acid into diacylglycerol. Last, the enzyme diacylglycerol O-acyltransferase synthesizes triacylglycerol from diacylglycerol and a fatty acyl-CoA.

## Reactions
1. NADH + Dihydroxyacetone phosphate + Hydrogen Ion => NAD + Glycerol 3-phosphate; catalysed by Glycerol-3-phosphate dehydrogenase [NAD(+)], cytoplasmic (GPD1)
2. Anteisoheneicosanoyl-CoA + Glycerol 3-phosphate => Coenzyme A + LPA(a-21:0/0:0); catalysed by Glycerol-3-phosphate acyltransferase 1, mitochondrial (GPAM)
3. Docosanoyl-CoA + LPA(a-21:0/0:0) => Coenzyme A + PA(a-21:0/22:0); catalysed by 1-acyl-sn-glycerol-3-phosphate acyltransferase alpha (AGPAT1)
4. Water + PA(a-21:0/22:0) => DG(a-21:0/22:0/0:0) + Phosphate; catalysed by Phosphatidate phosphatase LPIN1 (LPIN1)
5. Anteisopentacosanoyl-CoA + DG(a-21:0/22:0/0:0) => Coenzyme A + TG(a-21:0/22:0/a-25:0); catalysed by Diacylglycerol O-acyltransferase 1 (DGAT1)

## Linked pathways
Glycolysis via Dihydroxyacetone phosphate

## Proteins
Glycerol-3-phosphate acyltransferase 1, mitochondrial (GPAM, Q9HCL2); Glycerol-3-phosphate dehydrogenase [NAD(+)], cytoplasmic (GPD1, P21695); 1-acyl-sn-glycerol-3-phosphate acyltransferase alpha (AGPAT1, Q99943); Diacylglycerol O-acyltransferase 1 (DGAT1, O75907); Phosphatidate phosphatase LPIN1 (LPIN1, Q14693)

## Metabolites
Anteisoheneicosanoyl-CoA; Anteisopentacosanoyl-CoA; Coenzyme A; DG(a-21:0/22:0/0:0); Dihydroxyacetone phosphate; Docosanoyl-CoA; Glycerol 3-phosphate; Hydrogen Ion; LPA(a-21:0/0:0); NAD; NADH; PA(a-21:0/22:0); Phosphate; TG(a-21:0/22:0/a-25:0); Water

## References
PMID 18238778, PMID 21873652, PMID 16214399, PMID 8944226, PMID 24549054, PMID 7772607, PMID 14702039, PMID 17974005

Pathway: De Novo Triacylglycerol Biosynthesis TG(a-21:0/22:0/a-25:0) (SMP0038200, PW039104)